Cardiolipin Biosynthesis CL(14:1(9Z)/15:1(11Z)/16:1(11Z)/25:0) (SMP0010007, PW010865)

Organism: Saccharomyces cerevisiae
Category: Metabolite Pathway / Metabolic

Summary:
The biosynthesis of cardiolipin (CL) begins in the endoplasmic reticulum. Glycerone phosphate interacts with an NADPH resulting in the release of NADP and glycerol 3-phosphate. Glycerol 3-phosphate reacts with glycerol-3-phosphate O-acyltransferase resulting in the release of 1-acyl-sn-glycerol 3-phosphate (lysophosphatidic acid or LysoPA). The resulting compound reacts with an acyl-CoA via lysophosphatidate acyltransferase, resulting in the release of a phosphatidic acid (PA or 1,2-diacyl-sn-glycerol 3-phosphate). Phosphatidic acid is transported to the mitochondrial outer membrane. Once in, it gets transported into the mitochondrial inner membrane. The phosphatidic acid reacts with cytidine triphosphate through a phosphatidate cytidyltransferase resulting in the release of a CDP-diacylglycerol (CDP-DG). The resulting compound reacts with a glycerol 3-phosphate through a CDP-diacylglycerol-glycerol-3-phosphate 3-phosphatidyltransferase resulting in the release of cytidine monophosphate and phosphatidylglycerophosphate (PGP). PGP reacts with phosphatidylglycerophosphatase GEP4 resulting in the release of phosphatidylglycerol (PG). PG reacts with a CDP-DG through a cardiolipin synthase resulting in the release of CL and cytidine monophosphate. Cardiolipin remodelling begins with the removal of an acyl chain to form 1-monolysocardiolipin (1-MLCL) via the lipase Cld1p. This is followed by the enzyme Taz1p transferring an acyl chain from a phospholipid (e.g. phosphatidylcholine) to reform cardiolipin.

Reactions and transport:
1. Hydrogen Ion + Glycerone phosphate + NADPH => NADP + Glycerol 3-phosphate
2. (2E)-Hexadecenoyl-CoA + Glycerol 3-phosphate => Coenzyme A + 1-palmitoylglycerol 3-phosphate; enzyme: Glycerol-3-phosphate O-acyltransferase (GPT2, SCT1)
3. Palmityl-CoA + 1-palmitoylglycerol 3-phosphate => Coenzyme A + PA(14:1(9Z)/15:1(11Z)); enzyme: oleoyl-CoA: lysophosphatidate acyltransferase (LOA1, ALE1, TGL4, SLC1, TGL5)
4. Transport: PA(14:1(9Z)/15:1(11Z)) [Mitochondrial Outer Membrane] => PA(14:1(9Z)/15:1(11Z)) [Inner Membrane]; transporter: Ups1/Mdm35p heterodimer (UPS1, MDM35)
5. Transport: PA(14:1(9Z)/15:1(11Z)) [Endoplasmic Reticulum] => PA(14:1(9Z)/15:1(11Z)) [Mitochondrial Outer Membrane]; transporter: ERMES COMPLEX (MMM1, MDM12, MDM10, MDM34)
6. Cytidine triphosphate + Hydrogen Ion + PA(14:1(9Z)/15:1(11Z)) => Pyrophosphate + CDP-DG(14:1(9Z)/15:1(11Z)); enzyme: Phosphatidate cytidylyltransferase (CDS1, TAM41); EC 2.7.7.41
7. Glycerol 3-phosphate + CDP-DG(14:1(9Z)/15:1(11Z)) => Cytidine monophosphate + PGP(16:0/16:0) + Hydrogen Ion; enzyme: CDP-diacylglycerol--glycerol-3-phosphate 3-phosphatidyltransferase (PGS1); EC 2.7.8.5
8. Water + PGP(16:0/16:0) => PG(16:0/16:0) + Phosphate; enzyme: Phosphatidylglycerophosphatase GEP4, mitochondrial (GEP4); EC 3.1.3.27
9. PG(16:0/16:0) + CDP-DG(16:1(11Z)/25:0) => Cytidine monophosphate + Hydrogen Ion + CL(14:1(9Z)/15:1(11Z)/16:1(11Z)/25:0); enzyme: Cardiolipin synthase (CMP-forming) (CRD1); EC 2.7.8.41
10. CL(14:1(9Z)/15:1(11Z)/16:1(11Z)/25:0) => CL(14:1(9Z)/15:1(11Z)/16:1(11Z)/25:0) (the change is not specified)
11. CL(14:1(9Z)/15:1(11Z)/16:1(11Z)/25:0) => 1-MLCL(0:0/16:0/16:0/16:0); enzyme: lipase Cldp1 (CENPK1137D_3078)
12. 1-MLCL(0:0/16:0/16:0/16:0) => 2-MLCL(16:0/16:0/16:0/0:0)
13. 2-MLCL(16:0/16:0/16:0/0:0) => 2-MLCL(16:0/16:0/16:0/0:0) (the change is not specified)
14. 2-MLCL(16:0/16:0/16:0/0:0) => CL(14:1(9Z)/15:1(11Z)/16:1(11Z)/25:0); enzyme: transacylase Taz1p (CENPK1137D_1833)

Proteins:
Glycerol-3-phosphate O-acyltransferase 2 (GPT2, P36148); Glycerol-3-phosphate O-acyltransferase 1 (SCT1, P32784); acyl-CoA:lyso-phospholipid acyltransferase (ALE1, Q08548); Probable 1-acyl-sn-glycerol-3-phosphate acyltransferase (SLC1, P33333); Lipase 4 (TGL4, P36165); Lysophosphatidic acid:oleoyl-CoA acyltransferase 1 (LOA1, Q06508); Lipase 5 (TGL5, Q12043); CDP-diacylglycerol--glycerol-3-phosphate 3-phosphatidyltransferase (PGS1, P25578); Phosphatidate cytidylyltransferase, mitochondrial (TAM41, P53230); Phosphatidylglycerophosphatase GEP4, mitochondrial (GEP4, P38812); Protein UPS1, mitochondrial (UPS1, Q05776); Mitochondrial distribution and morphology protein 34 (MDM34, P53083); Phosphatidate cytidylyltransferase (CDS1, P38221); Mitochondrial distribution and morphology protein 35 (MDM35, O60200); Maintenance of mitochondrial morphology protein 1 (MMM1, P41800); Mitochondrial distribution and morphology protein 10 (MDM10, P18409); Mitochondrial distribution and morphology protein 12 (MDM12, Q92328); Cardiolipin synthase (CMP-forming) (CRD1, Q07560); lipase Cldp1 (CENPK1137D_3078, N1P9W4); transacylase Taz1p (CENPK1137D_1833, N1NWI7)

Metabolites:
(2E)-Hexadecenoyl-CoA; 1-MLCL(0:0/16:0/16:0/16:0); 1-palmitoylglycerol 3-phosphate; 2-MLCL(16:0/16:0/16:0/0:0); CDP-DG(14:1(9Z)/15:1(11Z)); CDP-DG(16:1(11Z)/25:0); CL(14:1(9Z)/15:1(11Z)/16:1(11Z)/25:0); Coenzyme A; Cytidine monophosphate; Cytidine triphosphate; Glycerol 3-phosphate; Glycerone phosphate; Hydrogen Ion; NADP; NADPH; PA(14:1(9Z)/15:1(11Z)); PG(16:0/16:0); PGP(16:0/16:0); Palmityl-CoA; Phosphate; Pyrophosphate; Water

References:
PMID 8196651, PMID 7961476, PMID 15210723, PMID 7476212, PMID 8789261, PMID 9169874, PMID 11544256, PMID 8196765, PMID 24374639, PMID 7608137, PMID 1332308, PMID 8972579, PMID 8203164